A KEGG organism pathway
Organism: Methanosphaera stadtmanae (Prokaryotes > Archaea > Methanobacteriota > Methanosphaera)
Derived from the reference map by orthology, which does not show that the pathway is active here.

[Reaction sequence 1]
1) Uroporphyrinogen III => Precorrin 2. 2 S-Adenosyl-L-methionine + Uroporphyrinogen III <=> 2 S-Adenosyl-L-homocysteine + Precorrin 2 (R03194, EC 2.1.1.107). Catalysed by uroporphyrin-III C-methyltransferase: cobA (Msp_1192).
2) Precorrin 2 => Sirohydrochlorin. Precorrin 2 + NAD+ <=> Sirohydrochlorin + NADH + H+ (R03947, EC 1.3.1.76). Catalysed by precorrin-2 dehydrogenase: Msp_1407.
3) Sirohydrochlorin => Cobalt-sirohydrochlorin. Sirohydrochlorin + Cobalt ion <=> Cobalt-sirohydrochlorin + 2 H+ (R05807, EC 4.99.1.3). Catalysed by sirohydrochlorin cobalto/nickelchelatase: cbiX (Msp_1563).
4) Cobalt-sirohydrochlorin => Cobalt-factor III. Cobalt-sirohydrochlorin + S-Adenosyl-L-methionine <=> Cobalt-factor III + S-Adenosyl-L-homocysteine (R05808, EC 2.1.1.151). Catalysed by precorrin-2/cobalt-factor-2 C20-methyltransferase: cbiL (Msp_0038).
5) Cobalt-factor III => Cobalt-precorrin 4. S-Adenosyl-L-methionine + Cobalt-factor III + Reduced acceptor <=> S-Adenosyl-L-homocysteine + Cobalt-precorrin 4 + Acceptor (R11580, EC 2.1.1.272). Catalysed by precorrin-3B C17-methyltransferase / cobalt-factor III methyltransferase: cbiH (Msp_1582).
6) Cobalt-precorrin 4 => Cobalt-precorrin 5A. Cobalt-precorrin 4 + S-Adenosyl-L-methionine <=> Cobalt-precorrin 5A + S-Adenosyl-L-homocysteine (R05810, EC 2.1.1.271). Catalysed by precorrin-4/cobalt-precorrin-4 C11-methyltransferase: cbiF (Msp_0988).
7) Cobalt-precorrin 5A => Cobalt-precorrin 5B. Cobalt-precorrin 5A + H2O <=> Cobalt-precorrin 5B + Acetaldehyde (R07772, EC 3.7.1.12). Catalysed by cobalt-precorrin 5A hydrolase: cbiG (Msp_1587).
8) Cobalt-precorrin 5B => Cobalt-precorrin 6. Cobalt-precorrin 5B + S-Adenosyl-L-methionine <=> Cobalt-precorrin 6 + S-Adenosyl-L-homocysteine (R07773, EC 2.1.1.195). Catalysed by cobalt-precorrin-5B (C1)-methyltransferase: cbiD (Msp_0102).
9) Cobalt-precorrin 6 => Cobalt-dihydro-precorrin 6. Cobalt-precorrin 6 + NADH + H+ <=> Cobalt-dihydro-precorrin 6 + NAD+ (R05812, EC 1.3.1.106). Catalysed by precorrin-6A/cobalt-precorrin-6A reductase: cbiJ (Msp_1205).
10) Cobalt-dihydro-precorrin 6 => Cobalt-precorrin 7. Cobalt-dihydro-precorrin 6 + S-Adenosyl-L-methionine <=> Cobalt-precorrin 7 + S-Adenosyl-L-homocysteine + CO2 (R07774, EC 2.1.1.196). Catalysed by cobalt-precorrin-6B (C15)-methyltransferase: cbiT (Msp_0087).
11) Cobalt-precorrin 7 => Cobalt-precorrin 8. Cobalt-precorrin 7 + S-Adenosyl-L-methionine <=> Cobalt-precorrin 8 + S-Adenosyl-L-homocysteine (R07775, EC 2.1.1.289). Catalysed by cobalt-precorrin-7 (C5)-methyltransferase: cbiE (Msp_1464).
12) Cobalt-precorrin 8 <=> Cobyrinate (R05814, EC 5.4.99.60). Catalysed by precorrin-8X/cobalt-precorrin-8 methylmutase: cbiC (Msp_1179).
13) Cobyrinate => Cob(II)yrinate a,c diamide. Cobyrinate + 2 L-Glutamine + 2 ATP + 2 H2O <=> Cob(II)yrinate a,c diamide + 2 L-Glutamate + 2 ADP + 2 Orthophosphate (R05815, EC 6.3.5.11). Catalysed by cobyrinic acid a,c-diamide synthase: cbiA (Msp_0162).

[Reaction sequence 2]
1) 2-Oxoglutarate + Acetyl-CoA => (R)-2-Hydroxybutane-1,2,4-tricarboxylate. Acetyl-CoA + H2O + 2-Oxoglutarate <=> (R)-2-Hydroxybutane-1,2,4-tricarboxylate + CoA (R00271, EC 2.3.3.14). Catalysed by methanogen homocitrate synthase: leuA2 (Msp_1099).
2) (R)-2-Hydroxybutane-1,2,4-tricarboxylate => (Z)-But-1-ene-1,2,4-tricarboxylate. (R)-2-Hydroxybutane-1,2,4-tricarboxylate <=> (Z)-But-1-ene-1,2,4-tricarboxylate + H2O (R03444, EC 4.2.1.114). Catalysed by methanogen homoaconitase large subunit: leuC2 (Msp_1100); methanogen homoaconitase small subunit: leuD2 (Msp_0374).
3) (Z)-But-1-ene-1,2,4-tricarboxylate => Homoisocitrate. Homoisocitrate <=> (Z)-But-1-ene-1,2,4-tricarboxylate + H2O (R04371, EC 4.2.1.114). Catalysed by methanogen homoaconitase large subunit: leuC2; methanogen homoaconitase small subunit: leuD2.
* Alternative to steps 2-3: (R)-2-Hydroxybutane-1,2,4-tricarboxylate <=> Homoisocitrate (R09720, EC 4.2.1.114). Catalysed by methanogen homoaconitase large subunit: leuC2; methanogen homoaconitase small subunit: leuD2.
4) Homoisocitrate => 2-Oxoadipate. Homoisocitrate + NAD+ <=> 2-Oxoadipate + CO2 + NADH + H+ (R01934, EC 1.1.1.87). Catalysed by methanogen homoisocitrate dehydrogenase: Msp_0674.
5) 2-Oxoadipate + Acetyl-CoA => (R)-(Homo)2-citrate. 2-Oxoadipate + Acetyl-CoA + H2O <=> (R)-(Homo)2-citrate + CoA (R08331, EC 2.3.3.-). Catalysed by methanogen homocitrate synthase: leuA2.
6) (R)-(Homo)2-citrate => cis-(Homo)2-aconitate. (R)-(Homo)2-citrate <=> cis-(Homo)2-aconitate + H2O (R10392, EC 4.2.1.114). Catalysed by methanogen homoaconitase large subunit: leuC2; methanogen homoaconitase small subunit: leuD2.
7) cis-(Homo)2-aconitate => (-)-threo-Iso(homo)2-citrate. cis-(Homo)2-aconitate + H2O <=> (-)-threo-Iso(homo)2-citrate (R10393, EC 4.2.1.114). Catalysed by methanogen homoaconitase large subunit: leuC2; methanogen homoaconitase small subunit: leuD2.
* Alternative to steps 6-7: (R)-(Homo)2-citrate <=> (-)-threo-Iso(homo)2-citrate (R10391, EC 4.2.1.114). Catalysed by methanogen homoaconitase large subunit: leuC2; methanogen homoaconitase small subunit: leuD2.
8) (-)-threo-Iso(homo)2-citrate => 2-Oxopimelate. (-)-threo-Iso(homo)2-citrate + NAD+ <=> 2-Oxopimelate + CO2 + NADH + H+ (R08214, EC 1.1.1.-). Catalysed by methanogen homoisocitrate dehydrogenase: Msp_0674.
9) 2-Oxopimelate + Acetyl-CoA => (R)-(Homo)3-citrate. 2-Oxopimelate + Acetyl-CoA + H2O <=> (R)-(Homo)3-citrate + CoA (R08332, EC 2.3.3.-). Catalysed by methanogen homocitrate synthase: leuA2.
10) (R)-(Homo)3-citrate => cis-(Homo)3-aconitate. (R)-(Homo)3-citrate <=> cis-(Homo)3-aconitate + H2O (R10395, EC 4.2.1.114). Catalysed by methanogen homoaconitase large subunit: leuC2; methanogen homoaconitase small subunit: leuD2.
11) cis-(Homo)3-aconitate => (-)-threo-Iso(homo)3-citrate. cis-(Homo)3-aconitate + H2O <=> (-)-threo-Iso(homo)3-citrate (R10396, EC 4.2.1.114). Catalysed by methanogen homoaconitase large subunit: leuC2; methanogen homoaconitase small subunit: leuD2.
* Alternative to steps 10-11: (R)-(Homo)3-citrate <=> (-)-threo-Iso(homo)3-citrate (R10394, EC 4.2.1.114). Catalysed by methanogen homoaconitase large subunit: leuC2; methanogen homoaconitase small subunit: leuD2.
12) (-)-threo-Iso(homo)3-citrate => 2-Oxosuberate. (-)-threo-Iso(homo)3-citrate + NAD+ <=> 2-Oxosuberate + CO2 + NADH + H+ (R08215, EC 1.1.1.-). Catalysed by methanogen homoisocitrate dehydrogenase: Msp_0674.

[Reaction sequence 3]
1) L-Glutamine => Carbamoyl phosphate. 2 ATP + L-Glutamine + HCO3- + H2O <=> 2 ADP + Orthophosphate + L-Glutamate + Carbamoyl phosphate (R00575, EC 6.3.5.5). Catalysed by carbamoyl-phosphate synthase large subunit: carB (Msp_1200); carbamoyl-phosphate synthase small subunit: carA (Msp_1201).
2) Carbamoyl phosphate => N-Carbamoyl-L-aspartate. Carbamoyl phosphate + L-Aspartate <=> Orthophosphate + N-Carbamoyl-L-aspartate (R01397, EC 2.1.3.2). Catalysed by aspartate carbamoyltransferase catalytic subunit: pyrB (Msp_0003); aspartate carbamoyltransferase regulatory subunit: pyrI (Msp_0521).
3) N-Carbamoyl-L-aspartate => (S)-Dihydroorotate. (S)-Dihydroorotate + H2O <=> N-Carbamoyl-L-aspartate (R01993, EC 3.5.2.3). Catalysed by dihydroorotase: pyrC (Msp_0323).
4) (S)-Dihydroorotate => Orotate. (S)-Dihydroorotate + NAD+ <=> Orotate + H+ + NADH (R01869, EC 1.3.1.14). Catalysed by dihydroorotate dehydrogenase electron transfer subunit: pyrK (Msp_1420); dihydroorotate dehydrogenase (NAD+) catalytic subunit: pyrD (Msp_1421).
5) Orotate + 5-Phospho-alpha-D-ribose 1-diphosphate => Orotidine 5'-phosphate. Orotidine 5'-phosphate + Diphosphate <=> Orotate + 5-Phospho-alpha-D-ribose 1-diphosphate (R01870, EC 2.4.2.10). Catalysed by orotate phosphoribosyltransferase: pyrE (Msp_1036).
6) Orotidine 5'-phosphate => UMP. Orotidine 5'-phosphate <=> UMP + CO2 (R00965, EC 4.1.1.23). Catalysed by orotidine-5'-phosphate decarboxylase: pyrF (Msp_0397).

[Reaction sequence 4]
1) 5-Amino-6-(1-D-ribitylamino)uracil => 5-Amino-5-(4-hydroxybenzyl)-6-(D-ribitylimino)-5,6-dihydrouracil. 5-Amino-6-(1-D-ribitylamino)uracil + L-Tyrosine + S-Adenosyl-L-methionine <=> 5-Amino-5-(4-hydroxybenzyl)-6-(D-ribitylimino)-5,6-dihydrouracil + Iminoglycine + L-Methionine + 5'-Deoxyadenosine (R12161, EC 2.5.1.147). Catalysed by 5-amino-6-(D-ribitylamino)uracil---L-tyrosine 4-hydroxyphenyl transferase: cofH (Msp_0392).
2) 5-Amino-5-(4-hydroxybenzyl)-6-(D-ribitylimino)-5,6-dihydrouracil => 7,8-Didemethyl-8-hydroxy-5-deazariboflavin. 5-Amino-5-(4-hydroxybenzyl)-6-(D-ribitylimino)-5,6-dihydrouracil + S-Adenosyl-L-methionine <=> 7,8-Didemethyl-8-hydroxy-5-deazariboflavin + Ammonia + L-Methionine + 5'-Deoxyadenosine (R12162, EC 4.3.1.32). Catalysed by 7,8-didemethyl-8-hydroxy-5-deazariboflavin synthase: cofG (Msp_0296).
3) New starting compound: (2S)-2-Phospholactate => (2S)-Lactyl-2-diphospho-5'-guanosine. (2S)-2-Phospholactate + GTP <=> (2S)-Lactyl-2-diphospho-5'-guanosine + Diphosphate (R09397, EC 2.7.7.68). Catalysed by 2-phospho-L-lactate/phosphoenolpyruvate guanylyltransferase: Msp_1006.
4) (2S)-Lactyl-2-diphospho-5'-guanosine + 7,8-Didemethyl-8-hydroxy-5-deazariboflavin => Coenzyme F420-0. 7,8-Didemethyl-8-hydroxy-5-deazariboflavin + (2S)-Lactyl-2-diphospho-5'-guanosine <=> Coenzyme F420-0 + GMP (R09398, EC 2.7.8.28). Catalysed by LPPG:FO 2-phospho-L-lactate transferase: cofD (Msp_1403).
5) Coenzyme F420-0 => Coenzyme F420-1. Coenzyme F420-0 + GTP + L-Glutamate <=> Coenzyme F420-1 + GDP + Orthophosphate (R09399, EC 6.3.2.31). Catalysed by coenzyme F420-0:L-glutamate ligase / coenzyme F420-1:gamma-L-glutamate ligase: cofE (Msp_1402).
6) Coenzyme F420-1 => Coenzyme F420. Coenzyme F420-1 + GTP + L-Glutamate <=> Coenzyme F420 + GDP + Orthophosphate (R09400, EC 6.3.2.34). Catalysed by coenzyme F420-0:L-glutamate ligase / coenzyme F420-1:gamma-L-glutamate ligase: cofE.

[Reaction sequence 5]
1) UMP <=> UDP. ATP + UMP <=> ADP + UDP (R00158, EC 2.7.4.22). Catalysed by uridylate kinase: pyrH (Msp_1362).
2) UDP <=> UTP. ATP + UDP <=> ADP + UTP (R00156, EC 2.7.4.6). Catalysed by nucleoside-diphosphate kinase: ndk (Msp_0630).
3) UTP => CTP. ATP + UTP + Ammonia <=> ADP + Orthophosphate + CTP (R00571, EC 6.3.4.2). Catalysed by CTP synthase: pyrG (Msp_0453). Alternatively: ATP + UTP + L-Glutamine + H2O <=> ADP + Orthophosphate + CTP + L-Glutamate (R00573, EC 6.3.4.2). Catalysed by CTP synthase: pyrG.
4) CTP <=> CDP. ATP + CDP <=> ADP + CTP (R00570, EC 2.7.4.6). Catalysed by nucleoside-diphosphate kinase: ndk.

[Reaction sequence 6 (genes listed for only part of it)]
1) Phosphoenolpyruvate => (2R)-O-Phospho-3-sulfolactate. (2R)-O-Phospho-3-sulfolactate <=> Sulfite + Phosphoenolpyruvate (R07476, EC 4.4.1.19). Catalysed by phosphosulfolactate synthase: comA (Msp_1270).
2) (2R)-O-Phospho-3-sulfolactate => (2R)-3-Sulfolactate. (2R)-O-Phospho-3-sulfolactate + H2O <=> (2R)-3-Sulfolactate + Orthophosphate (R05789, EC 3.1.3.71). Catalysed by 2-phosphosulfolactate phosphatase: comB1 (Msp_0286), comB2 (Msp_0973).
3) (2R)-3-Sulfolactate => 3-Sulfopyruvate. (2R)-3-Sulfolactate + NAD+ <=> 3-Sulfopyruvate + NADH + H+ (R07136, EC 1.1.1.337). Catalysed by L-2-hydroxycarboxylate dehydrogenase (NAD+): comC (Msp_0279).
4) 3-Sulfopyruvate => Sulfoacetaldehyde. 3-Sulfopyruvate <=> Sulfoacetaldehyde + CO2 (R05774, EC 4.1.1.79). Catalysed by sulfopyruvate decarboxylase subunit alpha: comD (Msp_0278); sulfopyruvate decarboxylase subunit beta: comE (Msp_0277).
5) Sulfoacetaldehyde => Coenzyme M. Reaction R09153. No gene is listed for this step.

[Reaction sequence 7]
1) IMP => N6-(1,2-Dicarboxyethyl)-AMP. GTP + IMP + L-Aspartate <=> GDP + Orthophosphate + N6-(1,2-Dicarboxyethyl)-AMP (R01135, EC 6.3.4.4). Catalysed by adenylosuccinate synthase: purA (Msp_0986).
2) N6-(1,2-Dicarboxyethyl)-AMP => AMP. N6-(1,2-Dicarboxyethyl)-AMP <=> Fumarate + AMP (R01083, EC 4.3.2.2). Catalysed by adenylosuccinate lyase: purB (Msp_1247).
3) AMP => ADP. ATP + AMP <=> 2 ADP (R00127, EC 2.7.4.3). Catalysed by adenylate kinase: adkA (Msp_0884); adenylate kinase: Msp_0589.
4) ADP => ATP. ATP + NDP <=> ADP + Nucleoside triphosphate (R00331, EC 2.7.4.6). Catalysed by nucleoside-diphosphate kinase: ndk.

[Reaction sequence 8 (genes listed for only part of it)]
1) Uroporphyrinogen III => Precorrin 2. Reaction R03194 (cobA), as in step 1 of reaction sequence 1.
2) Precorrin 2 => Precorrin 3A. S-Adenosyl-L-methionine + Precorrin 2 <=> S-Adenosyl-L-homocysteine + Precorrin 3A + H+ (R03948, EC 2.1.1.130). Catalysed by precorrin-2/cobalt-factor-2 C20-methyltransferase: cbiL.
3) Precorrin 3A => Precorrin 3B. Reaction R05217. No gene is listed for this step.
4) Precorrin 3B => Precorrin 4. S-Adenosyl-L-methionine + Precorrin 3B <=> S-Adenosyl-L-homocysteine + Precorrin 4 (R05180, EC 2.1.1.131). Catalysed by precorrin-3B C17-methyltransferase / cobalt-factor III methyltransferase: cbiH.
5) Precorrin 4 => Precorrin 5. S-Adenosyl-L-methionine + Precorrin 4 <=> S-Adenosyl-L-homocysteine + Precorrin 5 (R05181, EC 2.1.1.133). Catalysed by precorrin-4/cobalt-precorrin-4 C11-methyltransferase: cbiF.
6) Precorrin 5 => Precorrin 6X. Reaction R05219. No gene is listed for this step.
7) Precorrin 6X => Precorrin 6Y. Precorrin 6Y + NADP+ <=> Precorrin 6X + NADPH + H+ (R05150, EC 1.3.1.54). Catalysed by precorrin-6A/cobalt-precorrin-6A reductase: cbiJ.
8) Precorrin 6Y => Precorrin 8X. Reaction R05149. No gene is listed for this step.
9) Precorrin 8X <=> Hydrogenobyrinate (R05177, EC 5.4.99.61). Catalysed by precorrin-8X/cobalt-precorrin-8 methylmutase: cbiC.
10) Hydrogenobyrinate => Hydrogenobyrinate a,c diamide. Hydrogenobyrinate + 2 L-Glutamine + 2 ATP + 2 H2O <=> Hydrogenobyrinate a,c diamide + 2 Orthophosphate + 2 L-Glutamate + 2 ADP (R05224, EC 6.3.5.9). Catalysed by cobyrinic acid a,c-diamide synthase: cbiA.
11) Hydrogenobyrinate a,c diamide => Cob(II)yrinate a,c diamide. Hydrogenobyrinate a,c diamide + Cobalt ion + ATP + H2O <=> Cob(II)yrinate a,c diamide + Orthophosphate + ADP + H+ (R05227, EC 6.6.1.2). Catalysed by cobaltochelatase CobN: cobN (Msp_1110).

[Reaction sequence 9 (genes listed for only part of it)]
1) L-Glutamyl-tRNA(Glu) => (S)-4-Amino-5-oxopentanoate. L-Glutamyl-tRNA(Glu) + NADPH + H+ <=> (S)-4-Amino-5-oxopentanoate + tRNA(Glu) + NADP+ (R04109, EC 1.2.1.70). Catalysed by glutamyl-tRNA reductase: hemA (Msp_1408).
2) (S)-4-Amino-5-oxopentanoate => 5-Aminolevulinate. 5-Aminolevulinate <=> (S)-4-Amino-5-oxopentanoate (R02272, EC 5.4.3.8). Catalysed by glutamate-1-semialdehyde 2,1-aminomutase: hemL (Msp_1180).
3) 5-Aminolevulinate => Porphobilinogen. 2 5-Aminolevulinate <=> Porphobilinogen + 2 H2O (R00036, EC 4.2.1.24). Catalysed by porphobilinogen synthase: hemB (Msp_0416).
4) Porphobilinogen => Hydroxymethylbilane. 4 Porphobilinogen + H2O <=> Hydroxymethylbilane + 4 Ammonia (R00084, EC 2.5.1.61). Catalysed by hydroxymethylbilane synthase: hemC (Msp_1332).
5) Hydroxymethylbilane => Uroporphyrinogen III. Hydroxymethylbilane <=> Uroporphyrinogen III + H2O (R03165, EC 4.2.1.75). Catalysed by uroporphyrinogen-III synthase: hemD (Msp_1191).
6) Uroporphyrinogen III => Precorrin 2. Reaction R03194 (cobA), as in step 1 of reaction sequence 1.
7) Precorrin 2 => Sirohydrochlorin. Reaction R03947 (Msp_1407), as in step 2 of reaction sequence 1.
8) Sirohydrochlorin => Siroheme. Reaction R02864. No gene is listed for this step.

[Reaction sequence 10 (genes listed for only part of it)]
1) 3-Methyl-2-oxobutanoic acid => 2-Dehydropantoate. Reaction R01226. No gene is listed for this step.
2) 2-Dehydropantoate => (R)-Pantoate. (R)-Pantoate + NADP+ <=> 2-Dehydropantoate + NADPH + H+ (R02472, EC 1.1.1.169). Catalysed by 2-dehydropantoate 2-reductase: Msp_0966.
3) (R)-Pantoate => (R)-4-Phosphopantoate. ATP + (R)-Pantoate <=> ADP + (R)-4-Phosphopantoate (R09378, EC 2.7.1.169). Catalysed by pantoate kinase: Msp_1187.
4) (R)-4-Phosphopantoate => D-4'-Phosphopantothenate. ATP + (R)-4-Phosphopantoate + beta-Alanine <=> AMP + Diphosphate + D-4'-Phosphopantothenate (R09379, EC 6.3.2.36). Catalysed by 4-phosphopantoate---beta-alanine ligase: Msp_0560.
5) D-4'-Phosphopantothenate => (R)-4'-Phosphopantothenoyl-L-cysteine. CTP + D-4'-Phosphopantothenate + L-Cysteine <=> CMP + Diphosphate + (R)-4'-Phosphopantothenoyl-L-cysteine (R04231, EC 6.3.2.5). Catalysed by phosphopantothenoylcysteine decarboxylase / phosphopantothenate---cysteine ligase: Msp_1424.
6) (R)-4'-Phosphopantothenoyl-L-cysteine => Pantetheine 4'-phosphate. (R)-4'-Phosphopantothenoyl-L-cysteine <=> Pantetheine 4'-phosphate + CO2 (R03269, EC 4.1.1.36). Catalysed by phosphopantothenoylcysteine decarboxylase / phosphopantothenate---cysteine ligase: Msp_1424.
7) Pantetheine 4'-phosphate => Dephospho-CoA. ATP + Pantetheine 4'-phosphate <=> Diphosphate + Dephospho-CoA (R03035, EC 2.7.7.3). Catalysed by pantetheine-phosphate adenylyltransferase: Msp_0514.
8) Dephospho-CoA => CoA. GTP + Dephospho-CoA <=> GDP + CoA (R12608, EC 2.7.1.237). Catalysed by GTP-dependent dephospho-CoA kinase: Msp_0622.

[Reaction sequence 11 (genes listed for only part of it)]
1) L-Aspartate => Iminoaspartate. L-Aspartate + NAD+ <=> Iminoaspartate + NADH + H+ (R07410, EC 1.4.1.21). Catalysed by aspartate dehydrogenase: Msp_1148. Alternatively: L-Aspartate + NADP+ <=> Iminoaspartate + NADPH + H+ (R07407, EC 1.4.1.21). Catalysed by aspartate dehydrogenase: Msp_1148.
2) Iminoaspartate => Quinolinate. Quinolinate + 2 H2O + Orthophosphate <=> Iminoaspartate + Glycerone phosphate (R04292, EC 2.5.1.72). Catalysed by quinolinate synthase: nadA (Msp_0643).
3) Quinolinate => Nicotinate D-ribonucleotide. Nicotinate D-ribonucleotide + Diphosphate + CO2 <=> Quinolinate + 5-Phospho-alpha-D-ribose 1-diphosphate (R03348, EC 2.4.2.19). Catalysed by nicotinate-nucleotide pyrophosphorylase (carboxylating): nadC (Msp_0410).
4) Nicotinate D-ribonucleotide => Deamino-NAD+. Reaction R03005. No gene is listed for this step.
5) Deamino-NAD+ => NAD+. ATP + Deamino-NAD+ + Ammonia <=> AMP + Diphosphate + NAD+ (R00189, EC 6.3.1.5). Catalysed by NAD+ synthase: nadE (Msp_0170).

[Reaction sequence 12 (genes listed for only part of it)]
1) GTP => 2,5-Diamino-6-(5-phospho-D-ribosylamino)pyrimidin-4(3H)-one. Reaction R00425. No gene is listed for this step.
2) 2,5-Diamino-6-(5-phospho-D-ribosylamino)pyrimidin-4(3H)-one => 2,5-Diamino-6-(5-phospho-D-ribitylamino)pyrimidin-4(3H)-one. 2,5-Diamino-6-(5-phospho-D-ribosylamino)pyrimidin-4(3H)-one + NADH + H+ <=> 2,5-Diamino-6-(5-phospho-D-ribitylamino)pyrimidin-4(3H)-one + NAD+ (R09375, EC 1.1.1.302). Catalysed by 2,5-diamino-6-(ribosylamino)-4(3H)-pyrimidinone 5'-phosphate reductase: Msp_1185. Alternatively: 2,5-Diamino-6-(5-phospho-D-ribosylamino)pyrimidin-4(3H)-one + NADPH + H+ <=> 2,5-Diamino-6-(5-phospho-D-ribitylamino)pyrimidin-4(3H)-one + NADP+ (R09376, EC 1.1.1.302). Catalysed by 2,5-diamino-6-(ribosylamino)-4(3H)-pyrimidinone 5'-phosphate reductase: Msp_1185.
3) 2,5-Diamino-6-(5-phospho-D-ribitylamino)pyrimidin-4(3H)-one => 5-Amino-6-(5'-phospho-D-ribitylamino)uracil. Reaction R09377. No gene is listed for this step.
4) 5-Amino-6-(5'-phospho-D-ribitylamino)uracil => 5-Amino-6-(1-D-ribitylamino)uracil. Reaction R07280. No gene is listed for this step.
5) New starting compound: D-Ribulose 5-phosphate => L-3,4-Dihydroxybutan-2-one 4-phosphate. D-Ribulose 5-phosphate <=> L-3,4-Dihydroxybutan-2-one 4-phosphate + Formate (R07281, EC 4.1.99.12). Catalysed by 3,4-dihydroxy 2-butanone 4-phosphate synthase: ribB (Msp_0175).
6) 5-Amino-6-(1-D-ribitylamino)uracil + L-3,4-Dihydroxybutan-2-one 4-phosphate => 6,7-Dimethyl-8-(D-ribityl)lumazine. 5-Amino-6-(1-D-ribitylamino)uracil + L-3,4-Dihydroxybutan-2-one 4-phosphate <=> 6,7-Dimethyl-8-(D-ribityl)lumazine + 2 H2O + Orthophosphate (R04457, EC 2.5.1.78). Catalysed by 6,7-dimethyl-8-ribityllumazine synthase: ribH (Msp_1483).
7) 6,7-Dimethyl-8-(D-ribityl)lumazine => Riboflavin. 2 6,7-Dimethyl-8-(D-ribityl)lumazine <=> Riboflavin + 5-Amino-6-(1-D-ribitylamino)uracil (R00066, EC 2.5.1.9). Catalysed by riboflavin synthase: ribC (Msp_1239).
8) Riboflavin => FMN. Reaction R00549. No gene is listed for this step.
9) FMN => FAD. Reaction R00161. No gene is listed for this step.

[Reaction sequence 13 (genes listed for only part of it)]
1) D-Glyceraldehyde 3-phosphate => (5-Formylfuran-3-yl)methyl phosphate. (5-Formylfuran-3-yl)methyl phosphate + Orthophosphate + 2 H2O <=> 2 D-Glyceraldehyde 3-phosphate (R10935, EC 4.2.3.153). Catalysed by (5-formylfuran-3-yl)methyl phosphate synthase: Msp_0430.
2) (5-Formylfuran-3-yl)methyl phosphate => [5-(Aminomethyl)furan-3-yl]methyl phosphate. Reaction R11038. No gene is listed for this step.
3) [5-(Aminomethyl)furan-3-yl]methyl phosphate => [5-(Aminomethyl)furan-3-yl]methyl diphosphate. [5-(Aminomethyl)furan-3-yl]methyl phosphate + ATP <=> [5-(Aminomethyl)furan-3-yl]methyl diphosphate + ADP (R11039, EC 2.7.4.31). Catalysed by 5-(aminomethyl)-3-furanmethanol phosphate kinase: Msp_1157.
4) New starting compound: L-Tyrosine => Tyramine. L-Tyrosine <=> Tyramine + CO2 (R00736, EC 4.1.1.25). Catalysed by tyrosine decarboxylase / aspartate 1-decarboxylase: mfnA (Msp_0329).
5) Tyramine => gamma-Glutamyltyramine. ATP + Tyramine + L-Glutamate <=> ADP + Orthophosphate + gamma-Glutamyltyramine (R10902, EC 6.3.4.24). Catalysed by tyramine---L-glutamate ligase: Msp_0387.
6) [5-(Aminomethyl)furan-3-yl]methyl diphosphate + gamma-Glutamyltyramine => (4-{4-[2-(gamma-L-Glutamylamino)ethyl]phenoxymethyl}furan-2-yl)methanamine. [5-(Aminomethyl)furan-3-yl]methyl diphosphate + gamma-Glutamyltyramine <=> (4-{4-[2-(gamma-L-Glutamylamino)ethyl]phenoxymethyl}furan-2-yl)methanamine + Diphosphate (R11040, EC 2.5.1.131). Catalysed by (4-(4-[2-(gamma-L-glutamylamino)ethyl]phenoxymethyl)furan-2-yl)methanamine synthase: Msp_0386.

[Reaction sequence 14 (genes listed for only part of it)]
1) Sirohydrochlorin => Nickel-sirohydrochlorin. Sirohydrochlorin + Nickel(2+) <=> Nickel-sirohydrochlorin + 2 H+ (R11626, EC 4.99.1.11). Catalysed by sirohydrochlorin cobalto/nickelchelatase: cbiX.
2) Nickel-sirohydrochlorin => Nickel-sirohydrochlorin a,c-diamide. Reaction R11627. No gene is listed for this step.
3) Nickel-sirohydrochlorin a,c-diamide => 15,17(3)-Seco-F430-17(3)-acid. ATP + Nickel-sirohydrochlorin a,c-diamide + 3 Reduced acceptor + H2O <=> ADP + Orthophosphate + 15,17(3)-Seco-F430-17(3)-acid + 3 Acceptor (R11628, EC 6.3.3.7). Catalysed by Ni-sirohydrochlorin a,c-diamide reductive cyclase subunit CfbC: nifH (Msp_1120); Ni-sirohydrochlorin a,c-diamide reductive cyclase subunit CfbD: Msp_1461.
4) 15,17(3)-Seco-F430-17(3)-acid => Coenzyme F430. 15,17(3)-Seco-F430-17(3)-acid + ATP <=> Coenzyme F430 + ADP + Orthophosphate (R11629, EC 6.4.1.9). Catalysed by coenzyme F430 synthetase: Msp_1331.

[Reaction sequence 15 (genes listed for only part of it)]
1) Glycine + NAD+ => ADP-5-ethyl-4-methylthiazole-2-carboxylate. Reaction R12026. No gene is listed for this step.
2) ADP-5-ethyl-4-methylthiazole-2-carboxylate => 2-(2-Carboxy-4-methylthiazol-5-yl)ethyl phosphate. Reaction R10711. No gene is listed for this step.
3) New starting compound: Aminoimidazole ribotide => 4-Amino-2-methyl-5-(phosphooxymethyl)pyrimidine. Aminoimidazole ribotide + S-Adenosyl-L-methionine <=> 4-Amino-2-methyl-5-(phosphooxymethyl)pyrimidine + 5'-Deoxyadenosine + L-Methionine + Formate + CO (R03472, EC 4.1.99.17). Catalysed by phosphomethylpyrimidine synthase: thiC1 (Msp_0228), thiC2 (Msp_0251).
4) 4-Amino-2-methyl-5-(phosphooxymethyl)pyrimidine => 4-Amino-5-hydroxymethyl-2-methylpyrimidine diphosphate. ATP + 4-Amino-2-methyl-5-(phosphooxymethyl)pyrimidine <=> ADP + 4-Amino-5-hydroxymethyl-2-methylpyrimidine diphosphate (R04509, EC 2.7.4.7). Catalysed by hydroxymethylpyrimidine/phosphomethylpyrimidine kinase: thiD (Msp_1007).
5) 4-Amino-5-hydroxymethyl-2-methylpyrimidine diphosphate + 2-(2-Carboxy-4-methylthiazol-5-yl)ethyl phosphate => Thiamin monophosphate. Reaction R10712. No gene is listed for this step.
6) Thiamin monophosphate => Thiamin diphosphate. ATP + Thiamin monophosphate <=> ADP + Thiamin diphosphate (R00617, EC 2.7.4.16). Catalysed by thiamine-monophosphate kinase: thiL (Msp_1564).

[Further reactions]
* L-Glutamate => L-Glutamyl-tRNA(Glu). tRNA(Glu) + L-Glutamate + ATP <=> L-Glutamyl-tRNA(Glu) + Diphosphate + AMP (R05578, EC 6.1.1.17). Catalysed by glutamyl-tRNA synthetase: gltX (Msp_0923).
* Adenylyl-[sulfur-carrier protein] => Thiocarboxy-[sulfur-carrier protein]. [Enzyme]-S-sulfanylcysteine + Adenylyl-[sulfur-carrier protein] + Reduced acceptor <=> AMP + Thiocarboxy-[sulfur-carrier protein] + [Enzyme]-cysteine + Acceptor (R07461, EC 2.8.1.4). Catalysed by tRNA uracil 4-sulfurtransferase: thiI (Msp_0160).
* 4-Hydroxy-3-polyprenylbenzoate => 2-Polyprenylphenol. 2-Polyprenylphenol + CO2 <=> 4-Hydroxy-3-polyprenylbenzoate (R04985, EC 4.1.1.98). Catalysed by flavin prenyltransferase: Msp_0088.
* Adenosyl cobyrinate a,c diamide => Adenosyl cobyrinate hexaamide. Adenosyl cobyrinate a,c diamide + 4 L-Glutamine + 4 ATP + 4 H2O <=> Adenosyl cobyrinate hexaamide + 4 L-Glutamate + 4 Orthophosphate + 4 ADP (R05225, EC 6.3.5.10). Catalysed by adenosylcobyric acid synthase: cobQ (Msp_1226).
* Adenosyl cobyrinate hexaamide => Adenosyl cobinamide. ATP + Adenosyl cobyrinate hexaamide + (R)-1-Aminopropan-2-ol <=> ADP + Orthophosphate + Adenosyl cobinamide (R07302, EC 6.3.1.10). Catalysed by adenosylcobinamide-phosphate synthase: cobD (Msp_1588).
* Adenosyl cobyrinate hexaamide => Adenosyl cobinamide phosphate. Adenosyl cobyrinate hexaamide + D-1-Aminopropan-2-ol O-phosphate + ATP <=> Adenosyl cobinamide phosphate + ADP + Orthophosphate (R06529, EC 6.3.1.10). Catalysed by adenosylcobinamide-phosphate synthase: cobD.
* Adenosine-GDP-cobinamide + alpha-Ribazole => Cobamide coenzyme. Cobamide coenzyme + GMP <=> Adenosine-GDP-cobinamide + alpha-Ribazole (R05223, EC 2.7.8.26). Catalysed by adenosylcobinamide-GDP ribazoletransferase: cobS (Msp_1168).
* D-Glucose 1-phosphate => UDP-glucose. UTP + D-Glucose 1-phosphate <=> Diphosphate + UDP-glucose (R00289, EC 2.7.7.9). Catalysed by UTP--glucose-1-phosphate uridylyltransferase: Msp_1101.
* UDP-glucose => UDP-glucuronate. UDP-glucose + H2O + 2 NAD+ <=> UDP-glucuronate + 2 NADH + 2 H+ (R00286, EC 1.1.1.22). Catalysed by UDPglucose 6-dehydrogenase: Msp_0210.
* L-Valine <=> 3-Methyl-2-oxobutanoic acid. L-Valine + 2-Oxoglutarate <=> 3-Methyl-2-oxobutanoic acid + L-Glutamate (R01214, EC 2.6.1.42). Catalysed by branched-chain amino acid aminotransferase: ilvE (Msp_0015).
* L-Aspartate => beta-Alanine. L-Aspartate <=> beta-Alanine + CO2 (R00489, EC 4.1.1.11). Catalysed by tyrosine decarboxylase / aspartate 1-decarboxylase: mfnA.
* Tetrahydrofolate => 5,10-Methylenetetrahydrofolate. 5,10-Methylenetetrahydrofolate + Glycine + H2O <=> Tetrahydrofolate + L-Serine (R00945, EC 2.1.2.1). Catalysed by glycine hydroxymethyltransferase: glyA (Msp_1475).
* L-Glutamate => gamma-L-Glutamyl-L-cysteine. ATP + L-Glutamate + L-Cysteine <=> ADP + Orthophosphate + gamma-L-Glutamyl-L-cysteine (R00894, EC 6.3.2.2). Catalysed by glutamate---cysteine ligase: gshA (Msp_0528), Msp_0837.
* D-Ribose 5-phosphate + D-Glyceraldehyde 3-phosphate + L-Glutamine => Pyridoxal phosphate. D-Ribose 5-phosphate + D-Glyceraldehyde 3-phosphate + L-Glutamine <=> Pyridoxal phosphate + L-Glutamate + 3 H2O + Orthophosphate (R10089, EC 4.3.3.6). Catalysed by pyridoxal 5'-phosphate synthase pdxS subunit: pdx1 (Msp_0072); pyridoxal 5'-phosphate synthase pdxT subunit: Msp_0671.
* 7,8-Dihydroneopterin 3'-triphosphate => 6-Pyruvoyltetrahydropterin. 7,8-Dihydroneopterin 3'-triphosphate <=> 6-Pyruvoyltetrahydropterin + Triphosphate (R04286, EC 4.2.3.12). Catalysed by 6-pyruvoyltetrahydropterin/6-carboxytetrahydropterin synthase: Msp_1432.
* NAD+ => NADP+. ATP + NAD+ <=> ADP + NADP+ (R00104, EC 2.7.1.23). Catalysed by NAD+ kinase: ppnK (Msp_1330).
* 4-Amino-5-hydroxymethyl-2-methylpyrimidine => 4-Amino-2-methyl-5-(phosphooxymethyl)pyrimidine. ATP + 4-Amino-5-hydroxymethyl-2-methylpyrimidine <=> ADP + 4-Amino-2-methyl-5-(phosphooxymethyl)pyrimidine (R03471, EC 2.7.1.49). Catalysed by hydroxymethylpyrimidine/phosphomethylpyrimidine kinase: thiD.
* 5-(2-Hydroxyethyl)-4-methylthiazole => 4-Methyl-5-(2-phosphooxyethyl)thiazole. ATP + 5-(2-Hydroxyethyl)-4-methylthiazole <=> ADP + 4-Methyl-5-(2-phosphooxyethyl)thiazole (R04448, EC 2.7.1.50). Catalysed by hydroxyethylthiazole kinase: thiM1 (Msp_0682), thiM2 (Msp_0694).
* Enzyme N6-(dihydrolipoyl)lysine <=> Enzyme N6-(lipoyl)lysine. Enzyme N6-(dihydrolipoyl)lysine + NAD+ <=> Enzyme N6-(lipoyl)lysine + NADH + H+ (R07618, EC 1.8.1.4). Catalysed by dihydrolipoyl dehydrogenase: Msp_1077.
* L-Methionine => S-Adenosyl-L-methionine. Orthophosphate + Diphosphate + S-Adenosyl-L-methionine <=> ATP + L-Methionine + H2O (R00177, EC 2.5.1.6). Catalysed by S-adenosylmethionine synthetase: mat (Msp_1470).
* L-Cysteine => [Enzyme]-S-sulfanylcysteine. [Enzyme]-cysteine + L-Cysteine <=> [Enzyme]-S-sulfanylcysteine + L-Alanine (R07460, EC 2.8.1.7). Catalysed by cysteine desulfurase: iscS (Msp_1002).
* 7,8-Dihydromethanopterin => 5,6,7,8-Tetrahydromethanopterin. 5,6,7,8-Tetrahydromethanopterin + Acceptor <=> 7,8-Dihydromethanopterin + Reduced acceptor (R10802, EC 1.5.99.15). Catalysed by dihydromethanopterin reductase (acceptor): Msp_1473.

The pathway described above: Biosynthesis of cofactors - Methanosphaera stadtmanae
KEGG pathway mst01240
Class: Pathway map

[Modules complete in this genome]
* Coenzyme M biosynthesis (M00358)
* Adenine ribonucleotide biosynthesis, IMP => ADP,ATP (M00049)
* De novo pyrimidine biosynthesis, glutamine (+ PRPP) => UMP (M00051)
* Pyrimidine ribonucleotide biosynthesis, UMP => UDP/UTP,CDP/CTP (M00052)
* F420 biosynthesis, archaea (M00378)
* 2-Oxocarboxylic acid chain extension, 2-oxoglutarate => 2-oxoadipate => 2-oxopimelate => 2-oxosuberate (M00608)
* Pyridoxal phosphate biosynthesis, R5P + glyceraldehyde-3P + glutamine => pyridoxal-P (M00916)
* Cobalamin biosynthesis, anaerobic, uroporphyrinogen III => sirohydrochlorin => cobyrinate a,c-diamide (M00924)
